# Cardiolipin Biosynthesis CL(14:0/i-16:0/a-17:0/i-24:0) (SMP0278083)

Organism: Mus musculus
Category: Metabolite Pathway / Metabolic

## Summary
Cardiolipin (CL) is an important component of the inner mitochondrial membrane where it constitutes about 20% of the total lipid composition. It is essential for the optimal function of numerous enzymes that are involved in mitochondrial energy metabolism (Wikipedia). Cardiolipin biosynthesis occurs mainly in the mitochondria, but there also exists an alternative synthesis route for CDP-diacylglycerol that takes place in the endoplasmic reticulum. This second route may supplement this pathway. All membrane-localized enzymes are coloured dark green in the image. First, dihydroxyacetone phosphate (or glycerone phosphate) from glycolysis is used by the cytosolic enzyme glycerol-3-phosphate dehydrogenase [NAD(+)] to synthesize sn-glycerol 3-phosphate. Second, the mitochondrial outer membrane enzyme glycerol-3-phosphate acyltransferase esterifies an acyl-group to the sn-1 position of sn-glycerol 3-phosphate to form 1-acyl-sn-glycerol 3-phosphate (lysophosphatidic acid or LPA). Third, the enzyme 1-acyl-sn-glycerol-3-phosphate acyltransferase converts LPA into phosphatidic acid (PA or 1,2-diacyl-sn-glycerol 3-phosphate) by esterifying an acyl-group to the sn-2 position of the glycerol backbone. PA is then transferred to the inner mitochondrial membrane to continue cardiolipin synthesis. Fourth, magnesium-dependent phosphatidate cytidylyltransferase catalyzes the conversion of PA into CDP-diacylglycerol. Fifth, CDP-diacylglycerol--glycerol-3-phosphate 3-phosphatidyltransferase synthesizes phosphatidylglycerophosphate (PGP). Sixth, phosphatidylglycerophosphatase and protein-tyrosine phosphatase dephosphorylates PGP to form phosphatidylglycerol (PG). Last, cardiolipin synthase catalyzes the synthesis of cardiolipin by transferring a phosphatidyl group from a second CDP-diacylglycerol to PG. It requires a divalent metal cation cofactor.

## References
PMID 3027100, PMID 3755721, PMID 3015943, PMID 1721057, PMID 16682971, PMID 16141072